Fatty acid ester pathway in Saccharomyces cerevisiae S288C
Subsystem of Model Exported from COBRA Toolbox (hongzhonglu/yeast_GEM_multi_omics_analysis), a genome-scale metabolic model of Saccharomyces cerevisiae S288C. It holds 30 reactions and 24 genes.

reaction | equation | compartment | EC | gene rule | PMID
r_4632: alcohol acetyltransferase (hexanol) | acetyl-CoA + hexanol ⇌ coenzyme A + hexyl acetate | cytoplasm | - | ATF2 or ATF1 or EAT1 | -
r_4649: mitochondrial ethanol O-acetyltransferase | acetyl-CoA + ethanol → coenzyme A + ethyl acetate | cytoplasm | - | EAT1 | -
r_4651: pyruvate decarboxylase (aldedyde-forming) | 2-oxobutanoate + H+ → carbon dioxide + propanal | cytoplasm | - | PDC6 or PDC1 or PDC5 | -
r_4652: aldehyde dehydrogenase (1-propanol, NAD) | H+ + NADH + propanal → NAD + propanol | cytoplasm | - | ADH5 or SFA1 or ADH1 | -
r_4693: alcohol acetyltransferase (propanol) | acetyl-CoA + propanol → coenzyme A + propyl acetate | cytoplasm | - | ATF2 or ATF1 or EAT1 | -
r_4654: aldehyde dehydrogenase (1-propanol, NADP) | H+ + NADPH + propanal → NADP(+) + propanol | cytoplasm | - | ADH7 or YPR1 or ADH6 | -
r_4678: aldehyde dehydrogenase | H2O + NAD + propanal ⇌ H+ + NADH + propionate | cytoplasm | - | ALD2 or ALD3 or ALD4 | -
r_4653: aldehyde dehydrogenase (1-propanol, NAD) | H+ + NADH + propanal → NAD + propanol | cytoplasm | - | ADH4 or ADH3 | -
r_4660: 2-oxo acid decarboxylase | 4-methylthio-2-oxobutanoate + H+ ⇌ carbon dioxide + methional | cytoplasm | - | ARO9 | -
r_4661: aldehyde dehydrogenase (methionol, NAD) | H+ + NADH + methional → NAD + methionol | cytoplasm | - | ADH5 or SFA1 or ADH1 | -
r_4690: alcohol acetyltransferase (methionol) | acetyl-CoA + methionol → coenzyme A + methionyl acetate | cytoplasm | - | ATF2 or ATF1 or EAT1 | -
r_4663: aldehyde dehydrogenase (methionol, NADP) | H+ + NADPH + methional → NADP(+) + methionol | cytoplasm | - | ADH7 or YPR1 or ADH6 | -
r_4662: aldehyde dehydrogenase (methionol, NAD) | H+ + NADH + methional → NAD + methionol | cytoplasm | - | ADH4 or ADH3 | -
r_4669: pyruvate decarboxylase (hydroxy-phenyl) | 3-(4-hydroxyphenyl)pyruvate + H+ → carbon dioxide + (4-hydroxyphenyl)acetaldehyde | cytoplasm | - | PDC6 or PDC1 or PDC5 | -
r_4670: aldehyde dehydrogenase (tyrosol, NAD) | H+ + NADH + (4-hydroxyphenyl)acetaldehyde → NAD + tyrosol | cytoplasm | - | ADH5 or SFA1 or ADH1 | -
r_4687: alcohol acetyltransferase (tyrosol) | acetyl-CoA + tyrosol → coenzyme A + tyrosyl acetate | cytoplasm | - | ATF2 or ATF1 or EAT1 | -
r_4672: aldehyde dehydrogenase (tyrosol, NADP) | H+ + NADPH + (4-hydroxyphenyl)acetaldehyde → NADP(+) + tyrosol | cytoplasm | - | ADH7 or YPR1 or ADH6 | -
r_4671: aldehyde dehydrogenase (tyrosol, NAD) | H+ + NADH + (4-hydroxyphenyl)acetaldehyde → NAD + tyrosol | cytoplasm | - | ADH4 or ADH3 | -
r_4679: short-chain-fatty-acid-CoA ligase (propionate) | ATP + coenzyme A + propionate ⇌ AMP + diphosphate + propionyl-CoA | cytoplasm | - | FAA1 or FAA2 or FAA3 or FAA4 | -
r_4711: ethyl-(2S)-lactate esterase, c | (S)-lactate + ethanol + H+ ⇌ H2O + ethyl (2S)-lactate | cytoplasm | - | IAH1 | -
r_4712: ethyl-(2R)-lactate esterase, c | (R)-lactate + ethanol + H+ ⇌ H2O + ethyl (2R)-lactate | cytoplasm | - | IAH1 | -
r_4713: diethyl-succinate esterase, c | 2 ethanol + 2 H+ + succinate ⇌ 2 H2O + diethyl succinate | cytoplasm | - | IAH1 | -
r_4714: monoethyl-succinate esterase, c | ethanol + H+ + succinate ⇌ H2O + monoethyl succinate | cytoplasm | - | IAH1 | -
r_4715: ethyl-benzoate esterase, c | ethanol + H+ + Benzoate ⇌ H2O + ethyl benzoate | cytoplasm | - | IAH1 | -
r_4716: ethyl-pyruvate esterase, c | ethanol + H+ + pyruvate ⇌ H2O + ethyl pyruvate | cytoplasm | - | IAH1 | -
r_4717: benzyl-acetate esterase, c | acetate + H+ + benzyl alcohol ⇌ H2O + benzyl acetate | cytoplasm | - | IAH1 | -
r_4718: isobutyraldehyde dehydrogenase, c | H2O + isobutyraldehyde + NAD ⇌ 2 H+ + NADH + isobutyrate | cytoplasm | - | ALD4 or ALD6 | -
r_4720: ethyl-isobutyrate esterase, c | ethanol + H+ + isobutyrate ⇌ H2O + ethyl isobutyrate | cytoplasm | - | IAH1 | -
r_4719: 2-methylbutanal dehydrogenase, c | 2-methylbutanal + H2O + NAD ⇌ 2 H+ + NADH + 2-methylbutyrate | cytoplasm | - | ALD4 or ALD6 | -
r_4721: ethyl-2-methylbutyrate esterase, c | ethanol + H+ + 2-methylbutyrate ⇌ H2O + ethyl 2-methylbutyrate | cytoplasm | - | IAH1 | -